One subsystem of 1921510.0 (lanl/friendlyNets), a genome-scale metabolic model of Tardibacter chloracetimidivorans: 20 reactions and 33 genes.
The model file names no subsystems; reactions are grouped by the subsystem or pathway that their identifiers have in BiGG, VMH, KEGG or MetaCyc, so a group may be only a fragment of its pathway.

1. L-Homoserine:NAD+ oxidoreductase, EC 1.1.1.3
   L-Homoserine + NAD <=> NADH + H+ + L-Aspartate4-semialdehyde  (cytosol)
   Genes: WP_072595541.1

2. L-Homoserine:NADP+ oxidoreductase, EC 1.1.1.3
   NADP + L-Homoserine <=> NADPH + H+ + L-Aspartate4-semialdehyde  (cytosol)
   Genes: WP_072595541.1

3. D-Glycerate:NADP+ 2-oxidoreductase, EC 1.1.1.79, 1.1.1.81
   NADP + Glycerate <=> Hydroxypyruvate + NADPH + H+  (cytosol)
   Genes: WP_193408594.1 or WP_072598144.1

4. D-Glycerate:NAD+ 2-oxidoreductase, EC 1.1.1.26, 1.1.1.29, 1.1.1.81
   NAD + Glycerate <=> NADH + H+ + Hydroxypyruvate  (cytosol)
   Genes: WP_193408594.1 or WP_072598144.1

5. ATP:L-homoserine O-phosphotransferase, EC 2.7.1.39
   ATP + L-Homoserine => O-Phospho-L-homoserine + ADP + H+  (cytosol)
   Genes: WP_072595618.1

6. O-phospho-L-homoserine phosphate-lyase (adding water;L-threonine-forming), EC 4.2.3.1, 4.2.99.2
   H2O + O-Phospho-L-homoserine => Phosphate + L-Threonine  (cytosol)
   Genes: WP_072598178.1

7. L-threonine ammonia-lyase (2-oxobutanoate-forming), EC 4.3.1.19
   L-Threonine => 2-Oxobutyrate + NH3  (cytosol)
   Genes: WP_072595587.1

8. O-phospho-L-serine phosphohydrolase, EC 3.1.3.3
   phosphoserine + H2O => Phosphate + L-Serine  (cytosol)
   Genes: WP_072598582.1

9. L-serine ammonia-lyase, EC 4.2.1.13, 4.3.1.17, 4.3.1.19
   L-Serine => Pyruvate + NH3  (cytosol)
   Genes: WP_072595587.1

10. 5,10-Methylenetetrahydrofolate:glycine hydroxymethyltransferase, EC 2.1.2.1
   5-10-Methylenetetrahydrofolate + H2O + Glycine <=> Tetrahydrofolate + L-Serine  (cytosol)
   Genes: WP_072597253.1

11. L-serine hydro-lyase [adding 1-C-(indol-3-yl)glycerol 3-phosphate; L-tryptophan and glyceraldehyde-3-phosphate-forming], EC 4.2.1.20
   L-Serine + Indoleglycerol phosphate => H2O + L-Tryptophan + Glyceraldehyde3-phosphate  (cytosol)
   Genes: WP_072598468.1 and WP_072598467.1

12. L-serine hydro-lyase (adding homocysteine; L-cystathionine-forming), EC 4.2.1.22
   L-Serine + Homocysteine <=> (2R)-2-azaniumyl-4-{[(2R)-2-azaniumyl-2-carboxylatoethyl]sulfanyl}butanoate + H2O  (cytosol)
   Genes: WP_072598682.1

13. S-aminomethyldihydrolipoylprotein:(6S)-tetrahydrofolate aminomethyltransferase (ammonia-forming), EC 2.1.2.10
   Tetrahydrofolate + S-Aminomethyldihydrolipoylprotein => Dihydrolipolprotein + NH3 + 5-10-Methylenetetrahydrofolate  (cytosol)
   Genes: WP_072597754.1 and WP_226998455.1

14. glycine:lipoylprotein oxidoreductase (decarboxylating and acceptor-aminomethylating), EC 1.4.4.2
   Lipoylprotein + Glycine + H+ => S-Aminomethyldihydrolipoylprotein + CO2  (cytosol)
   Genes: WP_072597753.1

15. Succinyl-CoA:glycine C-succinyl-transferase(decarboxylating), EC 2.3.1.37
   Glycine + H+ + Succinyl-CoA => CoA + CO2 + 5-Aminolevulinate  (cytosol)
   Genes: WP_072597259.1

16. 3-Phospho-D-glycerate:NAD+ 2-oxidoreductase, EC 1.1.1.95
   NAD + 3-Phosphoglycerate <=> 3-Phosphonooxypyruvate + NADH + H+  (cytosol)
   Genes: WP_072595509.1 or WP_072598786.1 or WP_072597553.1

17. 3-Phosphoserine:2-oxoglutarate aminotransferase, EC 2.6.1.52
   2-Oxoglutarate + phosphoserine <=> L-Glutamate + 3-Phosphonooxypyruvate  (cytosol)
   Genes: WP_072595510.1

18. choline dehydrogenase, EC 1.1.1.1
   Choline + NAD <=> Betaine aldehyde + NADH + H+  (cytosol)
   Genes: WP_072596240.1 or WP_072595805.1 or WP_072598089.1 or WP_072598892.1 or WP_072598997.1 or WP_072596191.1 or WP_072597497.1 or WP_226998623.1 or WP_072597519.1 or WP_004212676.1 or WP_072596249.1 or WP_072597594.1 or WP_226998683.1

19. ATP:L-aspartate 4-phosphotransferase, EC 2.7.2.4
   ATP + L-Aspartate => ADP + 4-Phospho-L-aspartate  (cytosol)

20. L-Aspartate-4-semialdehyde:NADP+ oxidoreductase (phosphorylating), EC 1.2.1.11
   4-Phospho-L-aspartate + NADPH + H+ => NADP + Phosphate + L-Aspartate4-semialdehyde  (cytosol)
   Genes: WP_072596805.1

Genes: WP_072595587.1, WP_072597253.1, WP_072595541.1, WP_072596805.1, WP_193408594.1, WP_072598144.1, WP_072595618.1, WP_072598582.1, WP_072598178.1, WP_072597753.1, WP_072597259.1, WP_072595509.1, WP_072598786.1, WP_072597553.1, WP_072597754.1, WP_226998455.1, WP_072596240.1, WP_072595805.1, WP_072598089.1, WP_072598892.1, WP_072598997.1, WP_072596191.1, WP_072597497.1, WP_226998623.1, WP_072597519.1, WP_004212676.1, WP_072596249.1, WP_072597594.1, WP_226998683.1, WP_072598468.1, WP_072598467.1, WP_072595510.1, WP_072598682.1

Subsystem: Glycine, serine and threonine metabolism